One subsystem of AGORA2 Escherichia coli FRIK2001, a genome-scale metabolic model of Escherichia coli FRIK2001, version 2.01: 5 reactions and 3 genes.

reaction | equation | compartment | EC | gene rule | PMID
salicylate,NADH:oxygen oxidoreductase | 4-Hydroxymethylsalicylate + 2 H+ + NADH + O2 => 4-Hydroxymethylcatechol + CO2 + H2O + NAD+ | cytosol | 1.14.13.1 | WP_000170147.1 | -
salicylate,NADH:oxygen oxidoreductase | 2 H+ + m-Cresotic acid + NADH + O2 => 4-Methylcatechol + CO2 + H2O + NAD+ | cytosol | 1.14.13.1 | WP_000170147.1 | -
Spore photoproduct lyase (EC 4.1.99.-) | 2-Methylnaphthalene + Fumarate => Naphthyl-2-methyl-succinic acid | cytosol | 4.1.99.- | WP_001076997.1 | -
Acetyl-CoA:acetoacetyl-CoA transferase, alpha subunit (EC 2.8.3.8) | Naphthyl-2-methyl-succinic acid + Succinyl-CoA <=> Naphthyl-2-methyl-succinyl-CoA + Succinate | cytosol | 2.8.3.- | BD69_RS14870 and BD69_RS14870 | -
salicylate,NADH:oxygen oxidoreductase | 3-Methylsalicylate + 2 H+ + NADH + O2 => 3-Methylcatechol + CO2 + H2O + NAD+ | cytosol | 1.14.13.1 | WP_000170147.1 | -

Genes: WP_000170147.1, WP_001076997.1, BD69_RS14870

Subsystem: Naphthalene degradation